One subsystem of AGORA2 Cutibacterium acnes HL063PA2, a genome-scale metabolic model of Cutibacterium acnes HL063PA2, version 2.01: 3 reactions and 5 genes.

1. CDP-3,6-dideoxy-D-glucose 2-epimerase
   CDP-3,6-dideoxy-D-glucose <=> CDP-3,6-dideoxy-D-mannose  (cytosol)
   Genes: HMPREF9612_RS07010

2. Glucose-1-Phosphate Thymidylyltransferase, EC 2.7.7.24
   dTTP + D-Glucose 1-phosphate + H+ => dTDP-glucose(2-) + Diphosphate  (cytosol)
   Genes: HMPREF9612_RS08155 or WP_002515732.1

3. ATP:D-ribose-5-phosphate 1-phosphotransferase
   ATP + alpha-D-Ribose 5-phosphate <=> ADP + H+ + D-Ribose 1,5-bisphosphate  (cytosol)
   Genes: WP_002518996.1 or HMPREF9612_RS01715

Genes: HMPREF9612_RS07010, HMPREF9612_RS08155, WP_002515732.1, WP_002518996.1, HMPREF9612_RS01715

Subsystem: Nucleotide sugar metabolism